One subsystem of Path2Models BMID000000141415, a genome-scale metabolic model of Vibrio harveyi (strain ATCC BAA-1116 / BB120): 4 reactions and 2 genes.
The model assigns no subsystems; reactions are grouped by the KEGG pathway of their KEGG reaction, so a group may be only a fragment of its pathway. Arrows are two-way because the pipeline did not curate directions.

1. Plasmanylcholine 2-acylhydrolase, EC 3.1.1.4
   1-alkyl-sn-glycero-3-phosphocholine + fatty acid anion <=> 2-acyl-1-alkyl-sn-glycero-3-phosphocholine + H2O  (intracellular)
   Genes: VIBHAR_02036 or VIBHAR_02841

2. Acyl-CoA:1-alkyl-sn-glycero-3-phosphocholine O-acyltransferase, EC 2.3.1.23, 2.3.1.63
   1-alkyl-sn-glycero-3-phosphocholine + acyl-CoA <=> CoA + 2-acyl-1-alkyl-sn-glycero-3-phosphocholine  (intracellular)
   Genes: VIBHAR_02036 or VIBHAR_02841

3. Plasmenylethanolamine 2-acylhydrolase, EC 3.1.1.4
   1-(alk-1-enyl)-sn-glycero-3-phosphoethanolamine + fatty acid anion <=> 1-(alk-1-enyl)-2-acyl-sn-glycero-3-phosphoethanolamine + H2O  (intracellular)
   Genes: VIBHAR_02036 or VIBHAR_02841

4. Acyl-CoA:1-alkenylglycerophosphoethanolamine O-acyltransferase, EC 2.3.1.121
   CoA + 1-(alk-1-enyl)-2-acyl-sn-glycero-3-phosphoethanolamine <=> acyl-CoA + 1-(alk-1-enyl)-sn-glycero-3-phosphoethanolamine  (intracellular)
   Genes: VIBHAR_02036 or VIBHAR_02841

Subsystem: Ether lipid metabolism